One subsystem of NT5049 (franciscozorrilla/melanie_screen_GEMs), a genome-scale metabolic model of an organism or community that the file does not name: 8 reactions and 6 genes.
The model file names no subsystems; reactions are grouped by the subsystem or pathway that their identifiers have in BiGG, VMH, KEGG or MetaCyc, so a group may be only a fragment of its pathway.

1. L-alanine dehydrogenase, EC 1.4.1.1
   L-Alanine + H2O + NAD+ -> H+ + NADH + Ammonium + Pyruvate  (cytosol)
   Genes: NZ_LR699004_1_4060

2. Carboxyspermidine dehydrogenase, EC 1.5.1.43
   L-Aspartate 4-semialdehyde + H+ + NADPH + Putrescine -> H2O + NADP+ + Carboxyspermidine  (cytosol)
   Genes: NZ_LR699004_1_2467

3. Carboxynorspermidine decarboxylase, EC 4.1.1.96
   H+ + Carboxyspermidine -> CO2 + Spermidine  (cytosol)
   Genes: NZ_LR699004_1_3873

4. LL-diaminopimelate aminotransferase, EC 2.6.1.83
   LL-2,6-Diaminoheptanedioate + 2-Oxoglutarate -> L-Glutamate + H+ + H2O + 2,3,4,5-Tetrahydrodipicolinate  (cytosol)
   Genes: NZ_LR699004_1_3138

5. Phenylacetate-CoA ligase (hydroxyphenylacetate), EC 6.2.1.-
   ATP + CoA + 4-Hydroxyphenylacetate -> AMP + Diphosphate + 4 Hydroxyphenylacetyl CoA C29H42N7O18P3S  (cytosol)
   Genes: NZ_LR699004_1_2361

6. Phenylacetate-CoA ligase (indoleacetate)
   ATP + CoA + Indole 3 acetate -> AMP + Diphosphate + S-2-(indol-3-yl)acetyl-CoA  (cytosol)
   Genes: NZ_LR699004_1_2361

7. PUTA3, EC 1.2.1.88
   L-Glutamate 5-semialdehyde + H2O + NAD+ -> L-Glutamate + 2 H+ + NADH  (cytosol)
   Genes: NZ_LR699004_1_3950

8. Phosphoserine:homoserine phosphotransferase
   L-Homoserine + O-Phospho-L-serine -> O-Phospho-L-homoserine + L-Serine  (cytosol)

Subsystem: Amino Acid Metabolism